One subsystem of Path2Models BMID000000142810, a genome-scale metabolic model of Thermus thermophilus (strain SG0.5JP17-16): 30 reactions and 22 genes.
The model assigns no subsystems; reactions are grouped by the KEGG pathway of their KEGG reaction, so a group may be only a fragment of its pathway. Arrows are two-way because the pipeline did not curate directions.

1. ATP:L-aspartate 4-phosphotransferase, EC 2.7.2.4
   ATP + L-aspartate(1-) ⇌ 4-phosphonato-L-aspartic acid(2-) + ADP  (intracellular)
   Genes: Ththe16_0533

2. L-Aspartate-4-semialdehyde:NADP+ oxidoreductase (phosphorylating), EC 1.2.1.11
   H(+) + 4-phosphonato-L-aspartic acid(2-) + NADPH ⇌ L-aspartate 4-semialdehyde + NADP(+) + phosphate  (intracellular)
   Genes: Ththe16_0545

3. L-Homoserine:NAD+ oxidoreductase, EC 1.1.1.3
   H(+) + NADH(2-) + L-aspartate 4-semialdehyde ⇌ L-homoserine zwitterion + NAD(+)  (intracellular)
   Genes: Ththe16_0489

4. L-homoserine:NADP+ oxidoreductase, EC 1.1.1.3
   H(+) + L-aspartate 4-semialdehyde + NADPH ⇌ L-homoserine zwitterion + NADP(+)  (intracellular)
   Genes: Ththe16_0489

5. Acetyl-CoA:L-homoserine O-acetyltransferase, EC 2.3.1.31
   CoA + O-acetyl-L-homoserine zwitterion ⇌ acetyl-CoA(4-) + L-homoserine zwitterion  (intracellular)
   Genes: Ththe16_0766

6. 3-Mercaptolactate:NAD+ oxidoreductase, EC 1.1.1.27
   H(+) + NADH(2-) + 3-mercaptopyruvate ⇌ NAD(+) + 3-Mercaptolactate  (intracellular)
   Genes: Ththe16_1122

7. 5-Methylthio-5-deoxy-D-ribose-1-phosphate ketol-isomerase, EC 5.3.1.23
   S-methyl-5-thio-alpha-D-ribose 1-phosphate(2-) ⇌ S-methyl-5-thio-D-ribulose 1-phosphate(2-)  (intracellular)
   Genes: Ththe16_1083

8. Methylthioadenosine methylthioribohydrolase, EC 3.2.2.16, 3.2.2.9
   adenine + 5-S-methyl-5-thio-alpha-D-ribofuranose ⇌ 5'-S-methyl-5'-thioadenosine + H2O  (intracellular)
   Genes: Ththe16_1566

9. S-adenosylmethioninamine:putrescine 3-aminopropyltransferase, EC 2.5.1.16
   H(+) + spermidine(3+) + 5'-S-methyl-5'-thioadenosine ⇌ putrescine + S-adenosylmethioninaminium  (intracellular)
   Genes: Ththe16_0829

10. S-adenosyl-L-methionine carboxy-lyase [(5-deoxy-5-adenosyl)(3-aminopropyl)methylsulfonium-forming], EC 4.1.1.50
   H(+) + S-adenosyl-L-methionine ⇌ CO(2) + S-adenosylmethioninaminium  (intracellular)
   Genes: Ththe16_0830 or Ththe16_1469

11. S-adenosylmethioninamine:spermidine 3-aminopropyltransferase, EC 2.5.1.16, 2.5.1.22
   H(+) + 5'-S-methyl-5'-thioadenosine + spermine(4+) ⇌ spermidine(3+) + S-adenosylmethioninaminium  (intracellular)
   Genes: Ththe16_0829

12. L-cystathionine L-homocysteine-lyase (deaminating; pyruvate-forming), EC 4.4.1.8
   H2O + L-cystathionine dizwitterion ⇌ homocysteine zwitterion + NH4(+) + pyruvate  (intracellular)
   Genes: Ththe16_1640

13. 5-Methyltetrahydrofolate:L-homocysteine S-methyltransferase, EC 2.1.1.13, 2.1.1.14
   L-methionine zwitterion + (6S)-5,6,7,8-tetrahydrofolate ⇌ homocysteine zwitterion + 5-methyltetrahydrofolate(2-)  (intracellular)
   Genes: Ththe16_0624

14. S-(5-deoxy-D-ribos-5-yl)-L-homocysteine homocysteine-lyase [(4S)-4,5-dihydroxypentan-2,3-dione-forming], EC 4.4.1.21
   homocysteine zwitterion + (S)-4,5-dihydroxypentane-2,3-dione ⇌ S-(5-deoxy-D-ribos-5-yl)-L-homocysteine zwitterion  (intracellular)
   Genes: Ththe16_1567

15. S-Adenosyl-L-homocysteine homocysteinylribohydrolase, EC 3.2.2.9
   adenine + S-(5-deoxy-D-ribos-5-yl)-L-homocysteine zwitterion ⇌ S-adenosyl-L-homocysteine + H2O  (intracellular)
   Genes: Ththe16_1566

16. S-Adenosyl-L-methionine:L-homocysteine S-methyltransferase, EC 2.1.1.-, 2.1.1.10
   H(+) + S-adenosyl-L-homocysteine + L-methionine zwitterion ⇌ homocysteine zwitterion + S-adenosyl-L-methionine  (intracellular)
   Genes: Ththe16_0624

17. ATP:L-methionine S-adenosyltransferase, EC 2.5.1.6
   H2O + ATP + L-methionine zwitterion ⇌ diphosphate(3-) + S-adenosyl-L-methionine + phosphate  (intracellular)
   Genes: Ththe16_1662

18. O-acetyl-L-homoserine:hydrogen sulfide S-(3-amino-3-carboxypropyl)transferase, EC 2.5.1.49, 4.2.99.10, 4.2.99.8
   O-acetyl-L-homoserine zwitterion + hydrogen sulfide ⇌ homocysteine zwitterion + acetate  (intracellular)
   Genes: Ththe16_0767 or Ththe16_1168

19. O3-acetyl-L-serine:hydrogen-sulfide 2-amino-2-carboxyethyltransferase, EC 2.5.1.47, 2.5.1.49, 2.5.1.65, 4.2.99.8
   acetate + L-cysteine zwitterion ⇌ O-acetyl-L-serine zwitterion + hydrogen sulfide  (intracellular)
   Genes: Ththe16_0030

20. L-Cysteine hydrogen-sulfide-lyase (deaminating; pyruvate-forming), EC 4.1.99.1, 4.4.1.1, 4.4.1.8
   H2O + L-cysteine zwitterion ⇌ H(+) + NH4(+) + pyruvate + hydrogen sulfide  (intracellular)
   Genes: Ththe16_1640

21. L-Cystine L-Cysteine-lyase (deaminating), EC 4.4.1.1, 4.4.1.8
   H2O + L-cystine zwitterion ⇌ NH4(+) + pyruvate + 3-disulfanyl-L-alanine zwitterion  (intracellular)
   Genes: Ththe16_1640

22. 3-Mercaptopyruvate:cyanide sulfurtransferase, EC 2.8.1.2
   pyruvate + trioxidosulfanidosulfate(1-) ⇌ 3-mercaptopyruvate + HSO(3)(-)  (intracellular)
   Genes: Ththe16_1040 or Ththe16_1642

23. L-cysteine:2-oxoglutarate aminotransferase, EC 2.6.1.1
   2-oxoglutarate + L-cysteine zwitterion ⇌ 3-mercaptopyruvate + glutamate(1-)  (intracellular)
   Genes: Ththe16_0341

24. L-Cysteine:2-oxoglutarate aminotransferase, EC 2.6.1.1, 2.6.1.3
   2-oxoglutarate + L-cysteine zwitterion ⇌ 3-mercaptopyruvate + L-glutamate  (intracellular)
   Genes: Ththe16_0341

25. L-cysteate:2-oxoglutarate aminotransferase, EC 2.6.1.1
   2-oxoglutarate + L-cysteate(1-) ⇌ 3-sulfonatopyruvate(2-) + L-glutamate  (intracellular)
   Genes: Ththe16_0341

26. 3-sulfino-L-alanine:2-oxoglutarate aminotransferase, EC 2.6.1.-, 2.6.1.1
   2-oxoglutarate + 3-sulfino-L-alanine ⇌ 3-sulfinyl-pyruvate + L-glutamate  (intracellular)
   Genes: Ththe16_0341

27. O-acetyl-L-homoserine acetate-lyase (L-homocysteine forming), EC 2.5.1.49
   H(+) + thioredoxin + trioxidosulfanidosulfate(1-) + O-acetyl-L-homoserine zwitterion ⇌ homocysteine zwitterion + thioredoxin disulfide + acetate + HSO(3)(-)  (intracellular)
   Genes: Ththe16_0767 or Ththe16_1168

28. Trimethylaminoacetate:L-homosysteine S-methyltransferase, EC 2.1.1.5
   homocysteine zwitterion + betaine ⇌ N,N-dimethylglycine zwitterion + L-methionine zwitterion  (intracellular)
   Genes: Ththe16_0624

29. 5-Methyltetrahydropteroyltri-L-glutamate:L-homocysteine S-methyltransferase, EC 2.1.1.14
   homocysteine zwitterion + 5-methyltetrahydropteroyltri-L-glutamate(4-) ⇌ tetrahydropteroyltri-L-glutamate(4-) + L-methionine zwitterion  (intracellular)
   Genes: Ththe16_0624

30. L-Serine hydro-lyase, EC 4.3.1.17
   2-aminoacrylic acid + H2O ⇌ L-serine  (intracellular)
   Genes: Ththe16_0750 or Ththe16_1041

Subsystem: Cysteine and methionine metabolism